One subsystem of AGORA2 Streptococcus agalactiae BSU451, a genome-scale metabolic model of Streptococcus agalactiae BSU451, version 2.01: 10 reactions and 18 genes.

1. 2-Hydroxybutyrate:NAD+ Oxidoreductase, EC 1.1.1.27
   2-Hydroxybutyrate + NAD+ <-> 2-Oxobutanoate + H+ + NADH  (cytosol)
   Genes: QOR44_RS00905 [WP_000197048.1] or SAG0101_RS115240 or SAG0101_RS111075 or QOR44_RS04470 [WP_000127487.1]
   Rhea 36374; KEGG R01000; MetaNetX MNXR94796

2. 2-Oxobutanoate formate lyase, EC 2.3.1.54
   2-Oxobutanoate + CoA -> Formate + Propanoyl-CoA  (cytosol)
   Genes: SAG0101_RS116390 or SAG0101_RS117700
   MetaNetX MNXR3938

3. Propanoyl-CoA:acetyl-CoA C-acyltransferase
   choloyl-CoA(4-) + Propanoyl-CoA <-> 3alpha,7alpha,12alpha-trihydroxy-24-oxo-5beta-cholestan-26-oyl-CoA(4-) + CoA  (cytosol)
   Genes: WP_000136503.1

4. Phosphate acetyltransferase, EC 2.3.1.8
   phosphate + Propanoyl-CoA -> CoA + Propanoyl phosphate  (cytosol)
   Genes: WP_032455489.1 or SAG0101_RS115895
   MetaNetX MNXR4501

5. Propionate kinase, EC 2.7.2.1
   ADP + Propanoyl phosphate <-> ATP + Propionate  (cytosol)
   Genes: SAG0101_RS120715 or QOR44_RS01145 [WP_000047537.1]
   MetaNetX MNXR4375

6. S 2 Methyl 3 oxopropanoyl CoA pyruvate carboxyltransferase
   (S)-methylmalonyl-CoA(5-) + Pyruvate <-> Oxaloacetate + Propanoyl-CoA  (cytosol)
   Genes: SAG0101_RS115675 or QOR44_RS05235 [WP_001016471.1]
   MetaNetX MNXR84576

7. Malonyl CoA pyruvate carboxytransferase
   Malonyl-CoA + Pyruvate <-> Acetyl-CoA + Oxaloacetate  (cytosol)
   Genes: QOR44_RS05235 [WP_001016471.1] or SAG0101_RS115675
   MetaNetX MNXR14578

8. Acetoacetyl Coenzyme A:Acetate Coa-Transferase, EC 6.2.1.16
   Acetoacetate + ATP + CoA -> Acetoacetyl-CoA + AMP + Diphosphate  (cytosol)
   Genes: unknown gene and (SAG0101_RS117370 or WP_017647070.1)
   Rhea 16120; KEGG R01357; MetaNetX MNXR95136

9. ATP:branched-chain-fatty-acid 1-phosphotransferase
   ATP + H+ + Isobutyrate, 2-Methylpropanoate <-> 2-Methylpropanoyl phosphate + ADP  (cytosol)
   Genes: WP_000869694.1

10. 3-Oxopropanoate:NADP+ oxidoreductase (decarboxylating, CoA-acetylating)
   CoA + 3-oxopropanoate + NADP+ <-> H+ + Malonyl-CoA + NADPH  (cytosol)
   Genes: QOR44_RS05270 [WP_000542449.1] or SAG0101_RS115710
   MetaNetX MNXR8994

Genes: QOR44_RS00905, SAG0101_RS115240, SAG0101_RS111075, QOR44_RS04470, SAG0101_RS117370, WP_017647070.1, WP_000869694.1, QOR44_RS05235, SAG0101_RS115675, QOR44_RS05270, SAG0101_RS115710, SAG0101_RS116390, SAG0101_RS117700, SAG0101_RS120715, QOR44_RS01145, WP_000136503.1, WP_032455489.1, SAG0101_RS115895

Subsystem: Propanoate metabolism